Galactose metabolism in Staphylococcus aureus M0294
Subsystem of AGORA2 Staphylococcus aureus M0294, a genome-scale metabolic model of Staphylococcus aureus M0294, version 2.01. It holds 9 reactions and 6 genes.

1. 6-phospho-beta-galactosidase, EC 3.2.1.85
   H2O + Lactose 6-phosphate ⇌ 6-Phospho-D-galactose + D-glucose  (cytosol)

2. 6-phospho-beta-galactosidase, EC 3.2.1.85
   H2O + Lactose 6-phosphate ⇌ 6-Phospho-D-galactose + beta D-glucose  (cytosol)
   Genes: I890_RS05470

3. galactose-6-phosphate isomerase, EC 5.3.1.26
   6-Phospho-D-galactose ⇌ D-Tagatose 6-phosphate  (cytosol)

4. Galactitol-1-phosphate dehydrogenase, EC 1.1.1.251
   Galactitol 1-phosphate + NAD+ ⇌ H+ + NADH + D-Tagatose 6-phosphate  (cytosol)
   Genes: I890_RS09190

5. Galactokinase, EC 2.7.1.6
   ATP + D-Galactose → ADP + D-galactopyranose 1-phosphate + H+  (cytosol)

6. UDPglucose-Hexose-1-Phosphate Uridylyltransferase, EC 2.7.7.12
   D-galactopyranose 1-phosphate + UDPglucose ⇌ D-Glucose 1-phosphate + UDP-D-galactose(2-)  (cytosol)

7. UTP-Glucose-1-Phosphate Uridylyltransferase, EC 2.7.7.9
   D-Glucose 1-phosphate + H+ + UTP ⇌ Diphosphate + UDPglucose  (cytosol)
   Genes: I890_RS06965

8. UDPglucose 4-Epimerase, EC 5.1.3.2
   UDPglucose ⇌ UDP-D-galactose(2-)  (cytosol)
   Genes: I890_RS08770 or I890_RS08595

9. Tagatose-bisphosphate aldolase, EC 4.1.2.40
   D-Tagatose 1,6-biphosphate ⇌ Dihydroxyacetone phosphate + Glyceraldehyde 3-phosphate  (cytosol)
   Genes: I890_RS05485